A KEGG organism pathway
Organism: Alteromonas mediterranea U7 (Prokaryotes > Bacteria > other Gammaproteobacteria > Alteromonas)
Projected from a reference pathway through KEGG orthologs, so not all of it need apply to this organism.

Reactions:
* 2-Hydroxy-2,4-pentadienoate => 4-Hydroxy-2-oxopentanoate. 2-Hydroxy-2,4-pentadienoate + H2O <=> 4-Hydroxy-2-oxopentanoate (R02601, EC 4.2.1.80). Catalysed by 2-keto-4-pentenoate hydratase: I876_16090.
* Phenylacetyl-CoA => 2-(1,2-Epoxy-1,2-dihydrophenyl)acetyl-CoA. Phenylacetyl-CoA + Oxygen + NADPH + H+ <=> 2-(1,2-Epoxy-1,2-dihydrophenyl)acetyl-CoA + H2O + NADP+ (R09838, EC 1.14.13.149). Catalysed by ring-1,2-phenylacetyl-CoA epoxidase subunit PaaA: I876_09790.
* Phenylpyruvate <=> L-Phenylalanine. L-Phenylalanine + 2-Oxoglutarate <=> Phenylpyruvate + L-Glutamate (R00694, EC 2.6.1.1, 2.6.1.9). Catalysed by aspartate aminotransferase: I876_11160; histidinol-phosphate aminotransferase: I876_11570, I876_12685, I876_16200.
* Phenylpyruvate => 2-Hydroxyphenylacetate. Phenylpyruvate + Oxygen <=> 2-Hydroxyphenylacetate + CO2 (R01372, EC 1.13.11.27). Catalysed by 4-hydroxyphenylpyruvate dioxygenase: I876_07415.
* D-Phenylalanine <=> Phenylpyruvate. D-Phenylalanine + 2-Oxoglutarate <=> Phenylpyruvate + D-Glutamate (R01582, EC 2.6.1.21). Catalysed by D-alanine transaminase: I876_11285.
* 2-Phenylacetamide => Phenylacetic acid. 2-Phenylacetamide + H2O <=> Phenylacetic acid + Ammonia (R02540, EC 3.5.1.4). Catalysed by amidase: I876_18760, I876_07645.
* L-Phenylalanine => 2-Phenylacetamide. L-Phenylalanine + Oxygen <=> 2-Phenylacetamide + CO2 (R00698, EC 1.11.1.21). Catalysed by catalase-peroxidase: I876_16735, I876_16160.
* L-Phenylalanine => L-Tyrosine. Tetrahydrobiopterin + L-Phenylalanine + Oxygen <=> Dihydrobiopterin + L-Tyrosine + H2O (R01795, EC 1.14.16.1). Catalysed by phenylalanine-4-hydroxylase: phhA (I876_05625).

The pathway described above: Phenylalanine metabolism - Alteromonas mediterranea U7
KEGG pathway amae00360
Class: Metabolism > Amino acid metabolism
